Galactose metabolism in Cylindrospermopsis raciborskii
Subsystem of Cylindrospermopsis_raciborskii_CS-505_net_KBase_model (jackmeersman/ComputationalBiologyResearch), a genome-scale metabolic model of Cylindrospermopsis raciborskii. It holds 5 reactions and 10 genes.
The model file names no subsystems; reactions are grouped by the subsystem or pathway that their identifiers have in BiGG, VMH, KEGG or MetaCyc, so a group may be only a fragment of its pathway.

- ATP + D-Tagatose 6-phosphate <-> ADP + H+ + D-Tagatose 1,6-biphosphate in the cytosol_0. ATP:D-tagatose-6-phosphate 1-phosphotransferase (EC 2.7.1.11, 2.7.1.144, 2.7.1.56), encoded by kb|g.2127.peg.551.
- UDP-glucose <-> UDP-galactose in the cytosol_0. UDPglucose 4-epimerase (EC 5.1.3.2), encoded by kb|g.2127.peg.2168 or kb|g.2127.peg.2455 or kb|g.2127.peg.364 or kb|g.2127.peg.1923 or kb|g.2127.peg.625.
- UDP-galactose <-> UDP-D-galacto-1,4-furanose in the cytosol_0. UDP-D-galactopyranose furanomutase (EC 5.4.99.9), encoded by kb|g.2127.peg.2652.
- H2O + Sucrose -> D-Glucose + D-Fructose in the cytosol_0. sucrose glucohydrolase (EC 3.2.1.10, 3.2.1.20, 3.2.1.48), encoded by kb|g.2127.peg.4 or kb|g.2127.peg.767.
- 2-Dehydro-3-deoxy-D-galactonate 6-phosphate <-> Pyruvate + Glyceraldehyde3-phosphate in the cytosol_0. 2 dehydro 3 deoxy D galactonate 6 phosphate D glyceraldehyde 3 phosphate lyase pyruvate forming (EC 4.1.2.21, 4.1.2.55), encoded by kb|g.2127.peg.1564.